yeast801 (daiki-ida/FastKnock): Autophagy - other
Organism: Saccharomyces cerevisiae S288C
8 reactions and 2 genes.

1. phosphatidylinositol 3-kinase (1-16:0, 2-16:1), vacuolar membrane (r_2852), EC 2.7.1.137, 2.7.11.1
   1-phosphatidyl-1D-myo-inositol (1-16:0, 2-16:1) + ATP => H+ + ADP + 1-phosphatidyl-1D-myo-inositol 3-phosphate (1-16:0, 2-16:1)  (vacuolar membrane)
   Genes: VPS15 and VPS34
   Evidence: PMID 22345606

2. phosphatidylinositol 3-kinase (1-16:1, 2-16:1), vacuolar membrane (r_2853), EC 2.7.1.137, 2.7.11.1
   ATP + 1-phosphatidyl-1D-myo-inositol (1-16:1, 2-16:1) => H+ + ADP + 1-phosphatidyl-1D-myo-inositol 3-phosphate (1-16:1, 2-16:1)  (vacuolar membrane)
   Genes: VPS15 and VPS34
   Evidence: PMID 22345606

3. phosphatidylinositol 3-kinase (1-18:0, 2-16:1), vacuolar membrane (r_2854), EC 2.7.1.137, 2.7.11.1
   ATP + 1-phosphatidyl-1D-myo-inositol (1-18:0, 2-16:1) => H+ + ADP + 1-phosphatidyl-1D-myo-inositol 3-phosphate (1-18:0, 2-16:1)  (vacuolar membrane)
   Genes: VPS15 and VPS34
   Evidence: PMID 22345606

4. phosphatidylinositol 3-kinase (1-18:1, 2-16:1), vacuolar membrane (r_2855), EC 2.7.1.137, 2.7.11.1
   ATP + 1-phosphatidyl-1D-myo-inositol (1-18:1, 2-16:1) => H+ + ADP + 1-phosphatidyl-1D-myo-inositol 3-phosphate (1-18:1, 2-16:1)  (vacuolar membrane)
   Genes: VPS15 and VPS34
   Evidence: PMID 22345606

5. phosphatidylinositol 3-kinase (1-16:0, 2-18:1), vacuolar membrane (r_2856), EC 2.7.1.137, 2.7.11.1
   ATP + 1-phosphatidyl-1D-myo-inositol (1-16:0, 2-18:1) => H+ + ADP + 1-phosphatidyl-1D-myo-inositol 3-phosphate (1-16:0, 2-18:1)  (vacuolar membrane)
   Genes: VPS15 and VPS34
   Evidence: PMID 22345606

6. phosphatidylinositol 3-kinase (1-16:1, 2-18:1), vacuolar membrane (r_2857), EC 2.7.1.137, 2.7.11.1
   ATP + 1-phosphatidyl-1D-myo-inositol (1-16:1, 2-18:1) => H+ + ADP + 1-phosphatidyl-1D-myo-inositol 3-phosphate (1-16:1, 2-18:1)  (vacuolar membrane)
   Genes: VPS15 and VPS34
   Evidence: PMID 22345606

7. phosphatidylinositol 3-kinase (1-18:0, 2-18:1), vacuolar membrane (r_2858), EC 2.7.1.137, 2.7.11.1
   ATP + 1-phosphatidyl-1D-myo-inositol (1-18:0, 2-18:1) => H+ + ADP + 1-phosphatidyl-1D-myo-inositol 3-phosphate (1-18:0, 2-18:1)  (vacuolar membrane)
   Genes: VPS15 and VPS34
   Evidence: PMID 22345606

8. phosphatidylinositol 3-kinase (1-18:1, 2-18:1), vacuolar membrane (r_2859), EC 2.7.1.137, 2.7.11.1
   ATP + 1-phosphatidyl-1D-myo-inositol (1-18:1, 2-18:1) => H+ + ADP + 1-phosphatidyl-1D-myo-inositol 3-phosphate (1-18:1, 2-18:1)  (vacuolar membrane)
   Genes: VPS15 and VPS34
   Evidence: PMID 22345606